Organism: Saccharomyces cerevisiae S288C
Source: YMDB

Proteins
Probable 1-acyl-sn-glycerol-3-phosphate acyltransferase (SLC1, YDL052C, P33333); Glycerol-3-phosphate O-acyltransferase 1 (GPT1, YBL011W, P32784); Glycerol-3-phosphate O-acyltransferase 2 (GPT2, YKR067W, P36148); Lysophospholipid acyltransferase (ALE1, YOR175C, Q08548); CDP-diacylglycerol--glycerol-3-phosphate 3-phosphatidyltransferase (PGS1, YCL004W, P25578); Phosphatidate cytidylyltransferase (CDS1, YBR029C, P38221); Cardiolipin synthase (CRD1, YDL142C, Q07560); Lipase 5 (TGL5, YOR081C, Q12043); Lipase 4 (TGL4, YKR089C, P36165); Phosphatidylglycerophosphatase GEP4, mitochondrial (GEP4, YHR100C, P38812); Taz1p (N1NWI7); Cld1p (N1P9W4); Mitochondrial distribution and morphology protein 35 (MDM35, YKL053C-A, O60200); Mitochondrial distribution and morphology protein 10 (MDM10, YAL010C, P18409); Maintenance of mitochondrial morphology protein 1 (MMM1, YLL006W, P41800); Mitochondrial distribution and morphology protein 34 (MDM34, YGL219C, P53083); Phosphatidate cytidylyltransferase, mitochondrial (TAM41, YGR046W, P53230); Protein UPS1, mitochondrial (UPS1, YLR193C, Q05776); Lysophosphatidic acid:oleoyl-CoA acyltransferase 1 (LOA1, YPR139C, Q06508); Mitochondrial distribution and morphology protein 12 (MDM12, YOL009C, Q92328)

Metabolites
Coenzyme A; Glycerol 3-phosphate; Pyrophosphate; LPA(16:0/0:0); Cytidine triphosphate; Palmityl-CoA; Dihydroxyacetone phosphate; Cytidine monophosphate; NADPH; NADP; hexadec-2-enoyl-CoA; palmitoyl-CoA; hydron; water; phosphate; PA(16:0/16:1(9Z)); CL(10:0/10:0/16:0/28:1(11Z)); 1-MLCL(0:0/10:0/10:0/16:0); 2-MLCL(10:0/10:0/16:0/0:0); CDP-DG(10:0/10:0); CDP-DG(16:0/28:1(11Z)); PA(10:0/10:0); Glycerone phosphate; PG(10:0/10:0); PGP(10:0/10:0)

Reactions of these enzymes among the pathway's metabolites
1. PA(10:0/10:0) + Hydrogen Ion + Cytidine triphosphate => Pyrophosphate + CDP-DG(10:0/10:0); enzyme: Phosphatidate cytidylyltransferase (CDS1), Phosphatidate cytidylyltransferase, mitochondrial (TAM41)
2. CDP-DG(10:0/10:0) + Glycerol 3-phosphate => PGP(10:0/10:0) + hydron + Cytidine monophosphate; enzyme: CDP-diacylglycerol--glycerol-3-phosphate 3-phosphatidyltransferase (PGS1)
3. PGP(10:0/10:0) + water => phosphate + PG(10:0/10:0); enzyme: Phosphatidylglycerophosphatase GEP4, mitochondrial (GEP4)
4. PG(10:0/10:0) + CDP-DG(16:0/28:1(11Z)) => Cytidine monophosphate + Hydrogen Ion + CL(10:0/10:0/16:0/28:1(11Z)); enzyme: Cardiolipin synthase (CRD1)
5. CL(10:0/10:0/16:0/28:1(11Z)) => 1-MLCL(0:0/10:0/10:0/16:0); enzyme: Cld1p (N1P9W4)
6. 2-MLCL(10:0/10:0/16:0/0:0) => CL(10:0/10:0/16:0/28:1(11Z)); enzyme: Taz1p (N1NWI7)

Pathway: Cardiolipin Biosynthesis CL(10:0/10:0/16:0/28:1(11Z)) (PW003558)